One subsystem of Nostoc-punctiforme (paromita98/RECONSTRUCTION-OF-GENOME-SCALE-METABOLIC-MODEL), a genome-scale metabolic model of Nostoc punctiforme: 3 reactions.

1. L-Leucine:2-oxoglutarate aminotransferase, EC 2.6.1.42
   2-Oxoglutarate + L-Leucine <-> L-Glutamate + 4MOP  (cytosol)
   KEGG R01090; MetaNetX MNXR96229

2. L-Valine:2-oxoglutarate aminotransferase, EC 2.6.1.42
   2-Oxoglutarate + L-Valine <-> L-Glutamate + 3-Methyl-2-oxobutanoate  (cytosol)
   KEGG R01214; MetaNetX MNXR96230

3. L-Isoleucine:2-oxoglutarate aminotransferase, EC 2.6.1.42
   2-Oxoglutarate + L-Isoleucine <-> L-Glutamate + 3MOP  (cytosol)
   KEGG R02199; MetaNetX MNXR96228

Subsystem: PWY-8184